Vitamin B12 metabolism in Brachybacterium paraconglomeratum LC44
Subsystem of AGORA 1.03 Brachybacterium paraconglomeratum LC44, a genome-scale metabolic model of Brachybacterium paraconglomeratum LC44. It holds 13 reactions and 7 genes.

1. Cobinamide adenyltransferase, EC 2.5.1.17
   ATP + Cobinamide + proton ⇌ Adenosyl cobinamide + triphosphate(5-)  (cytosol)
   Genes: unknown gene

2. Adenosyl cobinamide kinase, EC 2.7.1.156
   Adenosyl cobinamide + ATP → Adenosyl cobinamide phosphate + ADP + proton  (cytosol)
   Genes: g.23654.CDS.744

3. Adenosyl cobinamide phosphate guanyltransferase, EC 2.7.7.62
   Adenosyl cobinamide phosphate + GTP + proton → Adenosine-GDP-cobinamide + Diphosphate  (cytosol)
   Genes: unknown gene

4. Adenosylcobalamin 5-phosphate synthase, EC 2.7.8.26
   Adenosine-GDP-cobinamide + N1-(alpha-D-ribosyl)-5,6-dimethylbenzimidazole → Adenosylcobalamin + GMP + proton  (cytosol)
   Genes: unknown gene

5. Adenosyl cobinamide kinase (GTP)
   Adenosyl cobinamide + GTP → Adenosyl cobinamide phosphate + GDP + proton  (cytosol)
   Genes: g.23654.CDS.744

6. precorrin-8X methylmutase, EC 5.4.99.60
   cobalt-precorrin 8 ⇌ Cobyrinate  (cytosol)
   Genes: g.23654.CDS.1474

7. precorrin-8X methylmutase, EC 5.4.99.61
   proton + Precorrin 8 → Hydrogenobyrinate  (cytosol)
   Genes: g.23654.CDS.1474

8. alpha-ribazole 5-phosphate phosphatase, EC 3.1.3.73
   N1-(5-Phospho-alpha-D-ribosyl)-5,6-dimethylbenzimidazole + Water → hydrogenphosphate + N1-(alpha-D-ribosyl)-5,6-dimethylbenzimidazole  (cytosol)
   Genes: unknown gene

9. S adenosyl L methionine uroporphyrinogen III C methyltransferase
   S-Adenosyl-L-methionine + Uroporphyrinogen III ⇌ S-Adenosyl-L-homocysteine + proton + Precorrin 1  (cytosol)
   Genes: g.23654.CDS.2955 or g.23654.CDS.2467

10. S adenosyl L methionine precorrin 1 C methyltransferase
   S-Adenosyl-L-methionine + Precorrin 1 ⇌ S-Adenosyl-L-homocysteine + dihydrosirohydrochlorin  (cytosol)
   Genes: g.23654.CDS.2467 or g.23654.CDS.2955

11. sirohydrochlorin cobaltochelatase, EC 4.99.1.3
   Co2+ + dihydrosirohydrochlorin → cobalt-precorrin 2 + 3 proton  (cytosol)
   Genes: 1064537.3.peg.2842 or 1064537.3.peg.3226

12. sirohydrochlorin dehydrogenase (NAD), EC 1.3.1.76
   dihydrosirohydrochlorin + Nicotinamide adenine dinucleotide → proton + Nicotinamide adenine dinucleotide - reduced + sirohydrochlorin  (cytosol)
   Genes: unknown gene

13. sirohydrochlorin ferrochelatase, EC 4.99.1.4
   Fe2+ + sirohydrochlorin → 3 proton + Siroheme  (cytosol)
   Genes: g.23654.CDS.2955 or g.23654.CDS.2745 or g.23654.CDS.2467

Genes: g.23654.CDS.744, g.23654.CDS.1474, g.23654.CDS.2467, g.23654.CDS.2955, 1064537.3.peg.2842, 1064537.3.peg.3226, g.23654.CDS.2745